EMBL GEMs Brevibacterium senegalense: Phosphate and sulfur
Organism: Brevibacterium senegalense
4 reactions and 1 gene.
The model file names no subsystems; reactions are grouped by the subsystem or pathway that their identifiers have in BiGG, VMH, KEGG or MetaCyc, so a group may be only a fragment of its pathway.

reaction | equation | compartment | EC | gene rule | PMID
FmnRD dependent monooxygenase  methanesulfonate | Methanesulfonate + O2 + Flavin mononucleotide reduced => Formaldehyde + FMN + H+ + H2O + Sulfite | cytosol | - | WP_019158453.1 | -
Sulfite reductase  NADPH2 | 4 H+ + 3 Nicotinamide adenine dinucleotide phosphate - reduced + Sulfite => 3 H2O + Hydrogen sulfide + 3 Nicotinamide adenine dinucleotide phosphate | cytosol | 1.8.1.2 | - | -
FMN dependent monooxygenase  hexanesulfonate | O2 + Flavin mononucleotide reduced + Hexanesulfonate => FMN + H+ + H2O + Sulfite + Hexanal | cytosol | - | WP_019158453.1 | -
FMN dependent monooxygenase  taurine | O2 + Taurine + Flavin mononucleotide reduced => FMN + H+ + H2O + Sulfite + Aminoacetaldehyde | cytosol | - | WP_019158453.1 | -